Biosynthesis of secondary metabolites - Micrococcus sp. HOU01 (part 2 of 2)
KEGG pathway micu01110
Organism: Micrococcus sp. HOU01 (Prokaryotes > Bacteria > Actinomycetota > Micrococcus)
Projected from a reference pathway through KEGG orthologs, so not all of it need apply to this organism.
Only part of this genome's gene assignments is listed here.

Further reactions:
* GTP <=> 2,5-Diamino-6-(5-phospho-D-ribosylamino)pyrimidin-4(3H)-one. GTP + 4 H2O <=> Formate + 2,5-Diamino-6-(5-phospho-D-ribosylamino)pyrimidin-4(3H)-one + 2 Orthophosphate (R00425, EC 3.5.4.25). Catalysed by 3,4-dihydroxy 2-butanone 4-phosphate synthase / GTP cyclohydrolase II: ribB (SOY78_07215).
* 2,5-Diamino-6-(5-phospho-D-ribosylamino)pyrimidin-4(3H)-one <=> 5-Amino-6-(5'-phosphoribosylamino)uracil. 2,5-Diamino-6-(5-phospho-D-ribosylamino)pyrimidin-4(3H)-one + H2O <=> 5-Amino-6-(5'-phosphoribosylamino)uracil + Ammonia (R03459, EC 3.5.4.26). Catalysed by diaminohydroxyphosphoribosylaminopyrimidine deaminase / 5-amino-6-(5-phosphoribosylamino)uracil reductase: ribD (SOY78_07225).
* 5-Amino-6-(5'-phosphoribosylamino)uracil <=> 5-Amino-6-(5'-phospho-D-ribitylamino)uracil. 5-Amino-6-(5'-phospho-D-ribitylamino)uracil + NADP+ <=> 5-Amino-6-(5'-phosphoribosylamino)uracil + NADPH + H+ (R03458, EC 1.1.1.193). Catalysed by diaminohydroxyphosphoribosylaminopyrimidine deaminase / 5-amino-6-(5-phosphoribosylamino)uracil reductase: ribD.
* D-Ribulose 5-phosphate <=> L-3,4-Dihydroxybutan-2-one 4-phosphate. D-Ribulose 5-phosphate <=> L-3,4-Dihydroxybutan-2-one 4-phosphate + Formate (R07281, EC 4.1.99.12). Catalysed by 3,4-dihydroxy 2-butanone 4-phosphate synthase / GTP cyclohydrolase II: ribB.
* 5-Amino-6-(1-D-ribitylamino)uracil + L-3,4-Dihydroxybutan-2-one 4-phosphate <=> 6,7-Dimethyl-8-(D-ribityl)lumazine. 5-Amino-6-(1-D-ribitylamino)uracil + L-3,4-Dihydroxybutan-2-one 4-phosphate <=> 6,7-Dimethyl-8-(D-ribityl)lumazine + 2 H2O + Orthophosphate (R04457, EC 2.5.1.78). Catalysed by 6,7-dimethyl-8-ribityllumazine synthase: ribH (SOY78_07210).
* D-Fructose 6-phosphate <=> D-Mannose 6-phosphate. D-Mannose 6-phosphate <=> D-Fructose 6-phosphate (R00772, EC 5.3.1.8). Catalysed by mannose-6-phosphate isomerase: manA (SOY78_10155).
* Indoleglycerol phosphate <=> Indole. Indoleglycerol phosphate <=> Indole + D-Glyceraldehyde 3-phosphate (R02340, EC 4.2.1.20). Catalysed by tryptophan synthase alpha chain: trpA (SOY78_07100).
* L-Methionine <=> S-Adenosyl-L-methionine. Orthophosphate + Diphosphate + S-Adenosyl-L-methionine <=> ATP + L-Methionine + H2O (R00177, EC 2.5.1.6). Catalysed by S-adenosylmethionine synthetase: metK (SOY78_06205).
* 2-Dehydro-3-deoxy-D-arabino-heptonate 7-phosphate <=> 3-Dehydroquinate. 2-Dehydro-3-deoxy-D-arabino-heptonate 7-phosphate <=> 3-Dehydroquinate + Orthophosphate (R03083, EC 4.2.3.4). Catalysed by 3-dehydroquinate synthase: aroB (SOY78_06135).
* 3-Dehydroquinate <=> 3-Dehydroshikimate. 3-Dehydroquinate <=> 3-Dehydroshikimate + H2O (R03084, EC 4.2.1.10). Catalysed by 3-dehydroquinate dehydratase II: aroQ (SOY78_01975).
* Shikimate 3-phosphate <=> 5-O-(1-Carboxyvinyl)-3-phosphoshikimate. Phosphoenolpyruvate + Shikimate 3-phosphate <=> Orthophosphate + 5-O-(1-Carboxyvinyl)-3-phosphoshikimate (R03460, EC 2.5.1.19). Catalysed by 3-phosphoshikimate 1-carboxyvinyltransferase: aroA (SOY78_08765).
* 5-O-(1-Carboxyvinyl)-3-phosphoshikimate <=> Chorismate. 5-O-(1-Carboxyvinyl)-3-phosphoshikimate <=> Chorismate + Orthophosphate (R01714, EC 4.2.3.5). Catalysed by chorismate synthase: aroC (SOY78_06125).
* N-(5-Phospho-D-ribosyl)anthranilate <=> 1-(2-Carboxyphenylamino)-1-deoxy-D-ribulose 5-phosphate (R03509, EC 5.3.1.24). Catalysed by phosphoribosyl isomerase A: priA.
* 1-(2-Carboxyphenylamino)-1-deoxy-D-ribulose 5-phosphate <=> Indoleglycerol phosphate. 1-(2-Carboxyphenylamino)-1-deoxy-D-ribulose 5-phosphate <=> Indoleglycerol phosphate + CO2 + H2O (R03508, EC 4.1.1.48). Catalysed by indole-3-glycerol phosphate synthase: trpC (SOY78_07110).
* Indoleglycerol phosphate <=> L-Tryptophan. L-Serine + Indoleglycerol phosphate <=> L-Tryptophan + D-Glyceraldehyde 3-phosphate + H2O (R02722, EC 4.2.1.20). Catalysed by tryptophan synthase alpha chain: trpA.
* Prephenate <=> Phenylpyruvate. Prephenate <=> Phenylpyruvate + H2O + CO2 (R01373, EC 4.2.1.51). Catalysed by prephenate dehydratase: pheA (SOY78_00620).
* Phenylpyruvate <=> L-Phenylalanine. L-Phenylalanine + 2-Oxoglutarate <=> Phenylpyruvate + L-Glutamate (R00694, EC 2.6.1.1, 2.6.1.9). Catalysed by aspartate aminotransferase: SOY78_03805; histidinol-phosphate aminotransferase: SOY78_08930.
* L-Arogenate <=> L-Phenylalanine. L-Arogenate <=> L-Phenylalanine + H2O + CO2 (R00691, EC 4.2.1.51). Catalysed by prephenate dehydratase: pheA.
* Acetate <=> Acetyl-CoA. ATP + Acetate + CoA <=> AMP + Diphosphate + Acetyl-CoA (R00235, EC 6.2.1.1). Catalysed by acetyl-CoA synthetase: SOY78_02385.
* L-Aspartate <=> Oxaloacetate. L-Aspartate + 2-Oxoglutarate <=> Oxaloacetate + L-Glutamate (R00355, EC 2.6.1.1). Catalysed by aspartate aminotransferase: SOY78_03805.
* Pyruvate <=> Acetyl-CoA. Pyruvate + CoA + NAD+ <=> Acetyl-CoA + CO2 + NADH + H+ (R00209, EC 1.2.1.104). Catalysed by pyruvate dehydrogenase E1 component: aceE (SOY78_07935); dihydrolipoyl dehydrogenase: lpdA; pyruvate dehydrogenase E2 component (dihydrolipoyllysine-residue acetyltransferase): sucB (SOY78_05765).
* L-Tyrosine <=> 3-(4-Hydroxyphenyl)pyruvate. L-Tyrosine + 2-Oxoglutarate <=> 3-(4-Hydroxyphenyl)pyruvate + L-Glutamate (R00734, EC 2.6.1.1, 2.6.1.9). Catalysed by aspartate aminotransferase: SOY78_03805; histidinol-phosphate aminotransferase: SOY78_08930.
* Dimethylallyl diphosphate <=> tRNA containing 6-isopentenyladenosine. Dimethylallyl diphosphate + tRNA adenine <=> Diphosphate + tRNA containing 6-isopentenyladenosine (R01122, EC 2.5.1.75). Catalysed by tRNA dimethylallyltransferase: miaA (SOY78_08970).
* 2-Oxoglutarate <=> Succinyl-CoA. 2-Oxoglutarate + CoA + NAD+ <=> Succinyl-CoA + CO2 + NADH + H+ (R08549, EC 1.2.1.105). Catalysed by dihydrolipoyl dehydrogenase: lpdA.
* L-Glutamate <=> 2-Oxoglutarate. 2 L-Glutamate + NADP+ <=> L-Glutamine + 2-Oxoglutarate + NADPH + H+ (R00114, EC 1.4.1.13). Catalysed by glutamate synthase (NADPH) large chain: gltB (SOY78_07090).
* L-Glutamate <=> L-Glutamyl 5-phosphate. ATP + L-Glutamate <=> ADP + L-Glutamyl 5-phosphate (R00239, EC 2.7.2.11). Catalysed by glutamate 5-kinase: proB (SOY78_07545).
* L-Glutamate <=> N-Acetyl-L-glutamate. Acetyl-CoA + L-Glutamate <=> CoA + N-Acetyl-L-glutamate (R00259, EC 2.3.1.1). Catalysed by glutamate N-acetyltransferase / amino-acid N-acetyltransferase: argJ (SOY78_05265).
* N-Acetyl-L-glutamate <=> N-Acetyl-L-glutamate 5-phosphate. ATP + N-Acetyl-L-glutamate <=> ADP + N-Acetyl-L-glutamate 5-phosphate (R02649, EC 2.7.2.8). Catalysed by acetylglutamate kinase: argB (SOY78_05270).
* Uroporphyrinogen I <=> Coproporphyrinogen I. Uroporphyrinogen I <=> Coproporphyrinogen I + 4 CO2 (R04972, EC 4.1.1.37). Catalysed by uroporphyrinogen decarboxylase: hemE.
* Heme <=> Heme O. Heme + H2O + trans,trans-Farnesyl diphosphate <=> Heme O + Diphosphate (R07411, EC 2.5.1.141). Catalysed by heme o synthase: SOY78_06870.
* 3-Phospho-D-glycerate <=> 3-Phosphonooxypyruvate. 3-Phospho-D-glycerate + NAD+ <=> 3-Phosphonooxypyruvate + NADH + H+ (R01513, EC 1.1.1.95). Catalysed by D-3-phosphoglycerate dehydrogenase / 2-oxoglutarate reductase: serA (SOY78_08330).
* L-Serine <=> Pyruvate. L-Serine <=> Pyruvate + Ammonia (R00220, EC 4.3.1.19). Catalysed by threonine dehydratase: ilvA (SOY78_10230).
* L-Serine <=> O-Phospho-L-serine. O-Phospho-L-serine + H2O <=> L-Serine + Orthophosphate (R00582, EC 3.1.3.3). Catalysed by phosphoserine phosphatase: serB (SOY78_06790).
* O-Phospho-L-serine <=> 3-Phosphonooxypyruvate. O-Phospho-L-serine + 2-Oxoglutarate <=> 3-Phosphonooxypyruvate + L-Glutamate (R04173, EC 2.6.1.52). Catalysed by phosphoserine aminotransferase: serC (SOY78_10650).
* L-Serine <=> L-Cysteine. L-Serine + Hydrogen sulfide <=> L-Cysteine + H2O (R00891, EC 4.2.1.22). Catalysed by cystathionine beta-synthase: SOY78_03670.
* L-Serine <=> L-Cystathionine. L-Serine + L-Homocysteine <=> L-Cystathionine + H2O (R01290, EC 4.2.1.22). Catalysed by cystathionine beta-synthase: SOY78_03670.
* 2-(2'-Methylthio)ethylmalic acid <=> 3-(2'-Methylthio)ethylmalic acid (R08620, EC 4.2.1.170). Catalysed by 3-isopropylmalate/(R)-2-methylmalate dehydratase large subunit: leuC.
* D-Glycerate <=> 2-Phospho-D-glycerate. D-Glycerate + ATP <=> 2-Phospho-D-glycerate + ADP (R08572, EC 2.7.1.165). Catalysed by glycerate 2-kinase: SOY78_04470.
* 2-Phospho-D-glycerate <=> Phosphoenolpyruvate. 2-Phospho-D-glycerate <=> Phosphoenolpyruvate + H2O (R00658, EC 4.2.1.11). Catalysed by enolase 1/2/3: eno (SOY78_10270).
* Ammonia <=> L-Glutamine. L-Glutamine + H2O <=> L-Glutamate + Ammonia (R00256, EC 3.5.1.2, 6.3.5.5). Catalysed by carbamoyl-phosphate synthase large subunit: SOY78_04200; carbamoyl-phosphate synthase small subunit: carA; phosphoribosylformylglycinamidine synthase subunit PurQ / glutaminase: purQ (SOY78_11425).
* L-Proline <=> (S)-1-Pyrroline-5-carboxylate. L-Proline + NAD+ <=> (S)-1-Pyrroline-5-carboxylate + NADH + H+ (R01248, EC 1.5.1.2). Catalysed by pyrroline-5-carboxylate reductase: proC (SOY78_03445).
* L-Proline <=> (S)-1-Pyrroline-5-carboxylate. L-Proline + NADP+ <=> (S)-1-Pyrroline-5-carboxylate + NADPH + H+ (R01251, EC 1.5.1.2). Catalysed by pyrroline-5-carboxylate reductase: proC.
* ATP + Glycerol <=> ADP + sn-Glycerol 3-phosphate (R00847, EC 2.7.1.30). Catalysed by glycerol kinase: glpK (SOY78_01130).
* ADP <=> ATP. ATP + NDP <=> ADP + Nucleoside triphosphate (R00331, EC 2.7.4.6). Catalysed by nucleoside-diphosphate kinase: ndk (SOY78_07575).
* N-Acetyl-L-glutamate 5-semialdehyde <=> N-Acetyl-L-glutamate 5-phosphate. N-Acetyl-L-glutamate 5-semialdehyde + Orthophosphate + NADP+ <=> N-Acetyl-L-glutamate 5-phosphate + NADPH + H+ (R03443, EC 1.2.1.38). Catalysed by N-acetyl-gamma-glutamyl-phosphate reductase: argC (SOY78_05260).
* D-Ribulose 5-phosphate <=> D-Xylulose 5-phosphate (R01529, EC 5.1.3.1). Catalysed by ribulose-phosphate 3-epimerase: rpe (SOY78_07235).
* D-Fructose 1,6-bisphosphate <=> Glycerone phosphate + D-Glyceraldehyde 3-phosphate (R01068, EC 4.1.2.13). Catalysed by fructose-bisphosphate aldolase, class II: fbaA (SOY78_00195).
* D-Glyceraldehyde 3-phosphate <=> Glycerone phosphate (R01015, EC 5.3.1.1). Catalysed by triosephosphate isomerase (TIM): tpiA (SOY78_06905).
* D-Glyceraldehyde 3-phosphate + D-Fructose 6-phosphate <=> D-Erythrose 4-phosphate + D-Xylulose 5-phosphate. D-Fructose 6-phosphate + D-Glyceraldehyde 3-phosphate <=> D-Erythrose 4-phosphate + D-Xylulose 5-phosphate (R01067, EC 2.2.1.1). Catalysed by transketolase: tkt (SOY78_06875).
* D-Glyceraldehyde 3-phosphate + Sedoheptulose 7-phosphate <=> D-Xylulose 5-phosphate + D-Ribose 5-phosphate. Sedoheptulose 7-phosphate + D-Glyceraldehyde 3-phosphate <=> D-Ribose 5-phosphate + D-Xylulose 5-phosphate (R01641, EC 2.2.1.1). Catalysed by transketolase: tkt.
* D-Ribose 5-phosphate <=> D-Ribulose 5-phosphate (R01056, EC 5.3.1.6). Catalysed by ribose 5-phosphate isomerase B: SOY78_07710.
* D-Glyceraldehyde 3-phosphate + Sedoheptulose 7-phosphate <=> D-Erythrose 4-phosphate + D-Fructose 6-phosphate. Sedoheptulose 7-phosphate + D-Glyceraldehyde 3-phosphate <=> D-Erythrose 4-phosphate + D-Fructose 6-phosphate (R08575, EC 2.2.1.2). Catalysed by transaldolase: tal (SOY78_06880).
* D-Fructose 6-phosphate <=> D-Fructose 1,6-bisphosphate. D-Fructose 1,6-bisphosphate + H2O <=> D-Fructose 6-phosphate + Orthophosphate (R00762, EC 3.1.3.11). Catalysed by fructose-1,6-bisphosphatase II: glpX (SOY78_10160).
* 2-Oxoadipate <=> Glutaryl-CoA. 2-Oxoadipate + CoA + NAD+ <=> Glutaryl-CoA + CO2 + NADH + H+ (R01933, EC 1.2.1.-). Catalysed by dihydrolipoyl dehydrogenase: lpdA.
* Glutaryl-CoA <=> Crotonoyl-CoA. Glutaryl-CoA + Electron-transferring flavoprotein <=> Crotonoyl-CoA + Reduced electron-transferring flavoprotein + CO2 (R02488, EC 1.3.8.6). Catalysed by glutaryl-CoA dehydrogenase: SOY78_02795, SOY78_11130.
* Indole <=> L-Tryptophan. L-Serine + Indole <=> L-Tryptophan + H2O (R00674, EC 4.2.1.20). Catalysed by tryptophan synthase alpha chain: trpA.
* meso-2,6-Diaminoheptanedioate <=> L-2-Amino-6-oxoheptanedioate. meso-2,6-Diaminoheptanedioate + NADP+ + H2O <=> L-2-Amino-6-oxoheptanedioate + Ammonia + NADPH + H+ (R02755, EC 1.4.1.16). Catalysed by diaminopimelate dehydrogenase: SOY78_03025.
* Agmatine <=> N-Carbamoylputrescine. Agmatine + H2O <=> N-Carbamoylputrescine + Ammonia (R01416, EC 3.5.3.12). Catalysed by agmatine deiminase: SOY78_02855.
* D-Glucose 1-phosphate <=> alpha-D-Glucose 6-phosphate (R00959, EC 5.4.2.2). Catalysed by phosphoglucomutase: pgm (SOY78_00655).
* 6-Phospho-D-gluconate <=> D-Ribulose 5-phosphate. 6-Phospho-D-gluconate + NADP+ <=> D-Ribulose 5-phosphate + CO2 + NADPH + H+ (R01528, EC 1.1.1.44). Catalysed by 6-phosphogluconate dehydrogenase: gndA (SOY78_07890).
* 6-Phospho-D-gluconate <=> D-Ribulose 5-phosphate. 6-Phospho-D-gluconate + NAD+ <=> D-Ribulose 5-phosphate + CO2 + NADH + H+ (R10221, EC 1.1.1.343). Catalysed by 6-phosphogluconate dehydrogenase: gndA.
* D-Glucose 1-phosphate <=> D-Glucose 6-phosphate (R08639, EC 5.4.2.2). Catalysed by phosphoglucomutase: pgm.
* Starch <=> D-Glucose 1-phosphate. Starch + Orthophosphate <=> Amylose + D-Glucose 1-phosphate (R02111, EC 2.4.1.1). Catalysed by 4-alpha-glucanotransferase: malQ (SOY78_06680).
* Succinate <=> Succinyl-CoA. ATP + Succinate + CoA <=> ADP + Orthophosphate + Succinyl-CoA (R00405, EC 6.2.1.5). Catalysed by succinyl-CoA synthetase alpha subunit: sucD (SOY78_10605); succinyl-CoA synthetase beta subunit: sucC (SOY78_10610).
* Succinate <=> Fumarate. Quinone + Succinate <=> Hydroquinone + Fumarate (R02164, EC 1.3.5.1). Catalysed by succinate dehydrogenase flavoprotein subunit: sdhA (SOY78_10340); succinate dehydrogenase iron-sulfur subunit: SOY78_10345; succinate dehydrogenase cytochrome b subunit: sdhC (SOY78_10330).
* L-Threonine <=> 2-Oxobutanoate. L-Threonine <=> 2-Oxobutanoate + Ammonia (R00996, EC 4.3.1.19). Catalysed by threonine dehydratase: ilvA.
* Aminofructose 6-phosphate <=> Iminoerythrose 4-phosphate. Aminofructose 6-phosphate + D-Ribose 5-phosphate <=> Iminoerythrose 4-phosphate + Sedoheptulose 7-phosphate (R06590, EC 2.2.1.1). Catalysed by transketolase: tkt.
* AMP <=> ADP. ATP + AMP <=> 2 ADP (R00127, EC 2.7.4.3). Catalysed by adenylate kinase: SOY78_03990.
* IMP <=> 1-(5'-Phosphoribosyl)-5-formamido-4-imidazolecarboxamide. IMP + H2O <=> 1-(5'-Phosphoribosyl)-5-formamido-4-imidazolecarboxamide (R01127, EC 3.5.4.10). Catalysed by phosphoribosylaminoimidazolecarboxamide formyltransferase / IMP cyclohydrolase: purH (SOY78_10490).
* Xanthosine 5'-phosphate <=> Xanthine. Xanthosine 5'-phosphate + Diphosphate <=> Xanthine + 5-Phospho-alpha-D-ribose 1-diphosphate (R02142, EC 2.4.2.8). Catalysed by hypoxanthine phosphoribosyltransferase: hpt (SOY78_00570).
* Sulfate <=> Adenylyl sulfate. ATP + Sulfate <=> Diphosphate + Adenylyl sulfate (R00529, EC 2.7.7.4). Catalysed by sulfate adenylyltransferase subunit 2: cysD (SOY78_07625).
* Ethanol <=> Acetaldehyde. Ethanol + NAD+ <=> Acetaldehyde + NADH + H+ (R00754, EC 1.1.1.1). Catalysed by alcohol dehydrogenase, propanol-preferring: adhP (SOY78_01890).
* 5-Phosphoribosylamine <=> 5-Phospho-alpha-D-ribose 1-diphosphate. 5-Phosphoribosylamine + Diphosphate + L-Glutamate <=> L-Glutamine + 5-Phospho-alpha-D-ribose 1-diphosphate + H2O (R01072, EC 2.4.2.14). Catalysed by amidophosphoribosyltransferase: purF (SOY78_03230).
* Apo-[acyl-carrier protein] <=> Acyl-carrier protein. CoA + Apo-[acyl-carrier protein] <=> Adenosine 3',5'-bisphosphate + Acyl-carrier protein (R01625, EC 2.7.8.7). Catalysed by holo-[acyl-carrier protein] synthase: SOY78_04100.
* (S)-3-Hydroxybutanoyl-CoA <=> Crotonoyl-CoA. (S)-3-Hydroxybutanoyl-CoA <=> Crotonoyl-CoA + H2O (R03026, EC 4.2.1.17). Catalysed by enoyl-CoA hydratase: SOY78_11245.
* 5-Phosphoribosylamine <=> 5'-Phosphoribosylglycinamide. ATP + 5-Phosphoribosylamine + Glycine <=> ADP + Orthophosphate + 5'-Phosphoribosylglycinamide (R04144, EC 6.3.4.13). Catalysed by phosphoribosylamine---glycine ligase: purD (SOY78_03285).
* 5'-Phosphoribosylglycinamide <=> 5'-Phosphoribosyl-N-formylglycinamide. 10-Formyltetrahydrofolate + 5'-Phosphoribosylglycinamide <=> Tetrahydrofolate + 5'-Phosphoribosyl-N-formylglycinamide (R04325, EC 2.1.2.2). Catalysed by phosphoribosylglycinamide formyltransferase 1: purN (SOY78_10500).
* 5'-Phosphoribosyl-N-formylglycinamide <=> 2-(Formamido)-N1-(5'-phosphoribosyl)acetamidine. ATP + 5'-Phosphoribosyl-N-formylglycinamide + L-Glutamine + H2O <=> ADP + Orthophosphate + 2-(Formamido)-N1-(5'-phosphoribosyl)acetamidine + L-Glutamate (R04463, EC 6.3.5.3). Catalysed by phosphoribosylformylglycinamidine synthase subunit PurS: purS (SOY78_11420); phosphoribosylformylglycinamidine synthase subunit PurQ / glutaminase: purQ; phosphoribosylformylglycinamidine synthase subunit PurL: purL (SOY78_11430).
* 2-(Formamido)-N1-(5'-phosphoribosyl)acetamidine <=> Aminoimidazole ribotide. ATP + 2-(Formamido)-N1-(5'-phosphoribosyl)acetamidine <=> ADP + Orthophosphate + Aminoimidazole ribotide (R04208, EC 6.3.3.1). Catalysed by phosphoribosylformylglycinamidine cyclo-ligase: purM (SOY78_03225).
* 5-Carboxyamino-1-(5-phospho-D-ribosyl)imidazole <=> 1-(5-Phospho-D-ribosyl)-5-amino-4-imidazolecarboxylate (R07405, EC 5.4.99.18). Catalysed by 5-(carboxyamino)imidazole ribonucleotide mutase: purE (SOY78_10145).
* 1-(5'-Phosphoribosyl)-5-amino-4-(N-succinocarboxamide)-imidazole <=> 1-(5'-Phosphoribosyl)-5-amino-4-imidazolecarboxamide. 1-(5'-Phosphoribosyl)-5-amino-4-(N-succinocarboxamide)-imidazole <=> Fumarate + 1-(5'-Phosphoribosyl)-5-amino-4-imidazolecarboxamide (R04559, EC 4.3.2.2). Catalysed by adenylosuccinate lyase: purB (SOY78_02380).
* 1-(5'-Phosphoribosyl)-5-amino-4-imidazolecarboxamide <=> 1-(5'-Phosphoribosyl)-5-formamido-4-imidazolecarboxamide. 10-Formyltetrahydrofolate + 1-(5'-Phosphoribosyl)-5-amino-4-imidazolecarboxamide <=> Tetrahydrofolate + 1-(5'-Phosphoribosyl)-5-formamido-4-imidazolecarboxamide (R04560, EC 2.1.2.3). Catalysed by phosphoribosylaminoimidazolecarboxamide formyltransferase / IMP cyclohydrolase: purH.
* (2S,3S)-3-Hydroxy-2-methylbutanoyl-CoA <=> 2-Methylbut-2-enoyl-CoA. (2S,3S)-3-Hydroxy-2-methylbutanoyl-CoA <=> 2-Methylbut-2-enoyl-CoA + H2O (R04204, EC 4.2.1.17). Catalysed by enoyl-CoA hydratase: SOY78_11245.
* UDP-glucose <=> D-Glucose 1-phosphate. UTP + D-Glucose 1-phosphate <=> Diphosphate + UDP-glucose (R00289, EC 2.7.7.9). Catalysed by UTP--glucose-1-phosphate uridylyltransferase: galU (SOY78_08170).
* (S)-3-Methyl-2-oxopentanoic acid + Enzyme N6-(lipoyl)lysine <=> [Dihydrolipoyllysine-residue (2-methylpropanoyl)transferase] S-(2-methylbutanoyl)dihydrolipoyllysine + CO2 (R04225, EC 1.2.4.4). Catalysed by 2-oxoisovalerate dehydrogenase E1 component subunit beta: SOY78_03570.
* Enzyme N6-(dihydrolipoyl)lysine + NAD+ <=> Enzyme N6-(lipoyl)lysine + NADH + H+ (R07618, EC 1.8.1.4). Catalysed by dihydrolipoyl dehydrogenase: lpdA.

Modules complete in this genome:
* Valine/isoleucine biosynthesis, pyruvate => valine / 2-oxobutanoate => isoleucine (M00019)
* Cysteine biosynthesis, serine => cysteine (M00021)
* Histidine biosynthesis, PRPP => histidine (M00026)
* Glyoxylate cycle (M00012)
* C5 isoprenoid biosynthesis, non-mevalonate pathway (M00096)
* Leucine biosynthesis, 2-oxoisovalerate => 2-oxoisocaproate (M00432)
* dTDP-L-Rha biosynthesis, Glc-1P => dTDP-L-Rha (M00793)
